Nitrogen metabolism in Mycobacterium kyorinense
Subsystem of 487514.18 (emmamglass/ProbioticsAndWomensHealth), a genome-scale metabolic model of Mycobacterium kyorinense. It holds 6 reactions and 20 genes.
The model file names no subsystems; reactions are grouped by the subsystem or pathway that their identifiers have in BiGG, VMH, KEGG or MetaCyc, so a group may be only a fragment of its pathway.
The model names genes by KEGG entries, such as tbh:Tbon_12450. These are probably homologs, not this organism's own genes.

- Ethylnitronate + FMNH2 + O2 + H+ ⇌ FMN + Acetaldehyde + Nitrite + H2O in the cytosol. ethylnitronate:oxygen 2-oxidoreductase (nitrite-forming) (EC 1.13.12.16), encoded by tbh:Tbon_12450 or mnv:MNVI_35910 or mxe:MYXE_46950 or reh:H16_B0364 or reh:H16_B0658 or amij:EQM06_11510 or mxe:MYXE_32050.
- 3 NADH + 4 H+ + Nitrite → NH4OH + H2O + 3 NAD in the cytosol. ammonium-hydroxide:NADP+ oxidoreductase (EC 1.7.1.4), encoded by mnv:MNVI_20110 or mcv:BN43_10287 or mmae:MMARE11_45540 or mxe:MYXE_46090.
- H2O + Nitrite + 2 Oxidizedferredoxin ⇌ 3 H+ + Nitrate + 2 Reducedferredoxin in the cytosol. Nitrite:ferredoxin oxidoreductase (EC 1.7.7.2), encoded by agv:OJF2_33350.
- N2 + 16 H2O + 16 ATP + 8 Reducedferredoxin ⇌ 16 ADP + 16 Phosphate + 2 NH3 + 6 H+ + 8 Oxidizedferredoxin + H2 in the cytosol. reduced ferredoxin:dinitrogen oxidoreductase (ATP-hydrolysing) (EC 1.18.6.1), encoded by mig:Metig_1419 or geo:Geob_2455 or rca:Rcas_4043.
- Cyanate + H+ + H2CO3 ⇌ Carbamate + CO2 in the cytosol. Cyanate Lyase (EC 4.2.1.104), encoded by mnv:MNVI_24630.
- Carbamate + ATP ⇌ ADP + Carbamoylphosphate in the cytosol. ATP:carbamate phosphotransferase (EC 2.7.2.2), encoded by mxe:MYXE_29280 or fsy:FsymDg_3316 or haxi:HAALTHF_04080n or mxe:MYXE_29290.

Genes: tbh:Tbon_12450, mnv:MNVI_35910, mxe:MYXE_46950, reh:H16_B0364, reh:H16_B0658, amij:EQM06_11510, mxe:MYXE_32050, mnv:MNVI_24630, mxe:MYXE_29280, fsy:FsymDg_3316, haxi:HAALTHF_04080n, mxe:MYXE_29290, mig:Metig_1419, geo:Geob_2455, rca:Rcas_4043, mnv:MNVI_20110, mcv:BN43_10287, mmae:MMARE11_45540, mxe:MYXE_46090, agv:OJF2_33350